glutamate degradation IV in an organism or community that the file does not name
Subsystem of Oxford Tomato Core Model (ljs1002/Shameer-et-al-Predicting-metabolism-during-growth-by-osmotic-cell-expansion), a genome-scale metabolic model of an organism or community that the file does not name. It holds 4 reactions.

- 2-KETOGLUTARATE + 4-AMINO-BUTYRATE => L-Glutamate + SUCC-S-ALD in the mitochondrion. GABATRANSAM-RXN:4-aminobutyrate aminotransferase (EC 2.6.1.19), no gene assigned.
- H2O + SUCC-S-ALD + NAD => 2 H+ + Succinate + NADH in the mitochondrion. SUCCINATE-SEMIALDEHYDE-DEHYDROGENASE-RXN:Succinate-semialdehyde dehydrogenase (EC 1.2.1.24), no gene assigned.
- Pyruvate + 4-AMINO-BUTYRATE => L-ALPHA-ALANINE + SUCC-S-ALD in the mitochondrion. RXN-6902:NIL (EC 2.6.1.19), no gene assigned.
- L-Glutamate + H+ => CARBON-DIOXIDE + 4-AMINO-BUTYRATE in the cytoplasm. GLUTDECARBOX-RXN:Glutamate decarboxylase (EC 4.1.1.15), no gene assigned.